Threonine and Lysine Metabolism in an organism or community that the file does not name
Subsystem of SRR9219867.asm1 (Gibbons-Lab/2021_microbiome_course_data), a genome-scale metabolic model of an organism or community that the file does not name. It holds 18 reactions and 31 genes.
The model file names no subsystems; reactions are grouped by the subsystem or pathway that their identifiers have in BiGG, VMH, KEGG or MetaCyc, so a group may be only a fragment of its pathway.

1. Aminopropanol dehydrogenase reversible, EC 1.1.1.75, 2.3.1.37
   Aminoacetone + H+ + NADH ⇌ 1-Aminopropan-2-ol + NAD+  (cytosol)
   Genes: k141_5_51

2. Aspartate kinase, EC 2.7.2.4
   L-Aspartate + ATP ⇌ 4-Phospho-L-aspartate + ADP  (cytosol)
   Genes: k141_136_8 or k141_239_1 or k141_5_44

3. Aspartate-semialdehyde dehydrogenase, EC 1.2.1.11
   L-Aspartate 4-semialdehyde + NADP+ + Phosphate ⇌ 4-Phospho-L-aspartate + H+ + NADPH  (cytosol)
   Genes: k141_187_92 or k141_91_134

4. L-allo-threonine dehydrogenase, EC 1.1.1.381
   L-Allo-threonine + NADP+ ⇌ L-2-Amino-3-oxobutanoate + H+ + NADPH  (cytosol)
   Genes: k141_272_36

5. Homoserine dehydrogenase (NADPH), EC 1.1.1.3
   L-Homoserine + NADP+ ⇌ L-Aspartate 4-semialdehyde + H+ + NADPH  (cytosol)
   Genes: k141_136_8 or k141_5_44

6. Dihydrodipicolinate synthase
   L-Aspartate 4-semialdehyde + Pyruvate → 2,3-Dihydrodipicolinate + 2 H2O + H+  (cytosol)
   Genes: k141_134_21

7. Dihydrodipicolinate reductase (NADPH), EC 1.3.1.26
   2,3-Dihydrodipicolinate + H+ + NADPH → NADP+ + 2,3,4,5-Tetrahydrodipicolinate  (cytosol)
   Genes: k141_282_80

8. Tetrahydrodipicolinate succinylase, EC 2.3.1.117
   H2O + Succinyl-CoA + 2,3,4,5-Tetrahydrodipicolinate → CoA + N-Succinyl-2-L-amino-6-oxoheptanedioate  (cytosol)
   Genes: k141_240_3 or k141_30_31

9. Succinyldiaminopimelate transaminase, EC 2.6.1.17
   2-Oxoglutarate + N-Succinyl-LL-2,6-diaminoheptanedioate ⇌ L-Glutamate + N-Succinyl-2-L-amino-6-oxoheptanedioate  (cytosol)
   Genes: k141_140_4 or k141_187_22 or k141_197_27 or k141_247_53 or k141_48_2 or k141_4_28 or k141_79_5 or k141_88_56

10. Homoserine kinase, EC 2.7.1.39
   ATP + L-Homoserine → ADP + H+ + O-Phospho-L-homoserine  (cytosol)
   Genes: k141_136_7

11. Threonine synthase, EC 4.2.3.1
   H2O + O-Phospho-L-homoserine → Phosphate + L-Threonine  (cytosol)
   Genes: k141_136_6

12. Threonine aldolase, EC 4.1.2.48, 4.1.2.5
   L-Threonine → Acetaldehyde + Glycine  (cytosol)
   Genes: k141_203_6 or k141_276_32

13. Phospho-L-threonine phosphatase (periplasmic), EC 3.1.3
   H2O + L-Threonine O-3-phosphate → Phosphate + L-Threonine  (periplasm)
   Genes: k141_222_35 or k141_81_17

14. Succinyl-diaminopimelate desuccinylase, EC 3.5.1.18
   H2O + N-Succinyl-LL-2,6-diaminoheptanedioate → LL-2,6-Diaminoheptanedioate + Succinate  (cytosol)
   Genes: k141_134_13

15. Diaminopimelate epimerase, EC 5.1.1.7
   LL-2,6-Diaminoheptanedioate ⇌ Meso-2,6-Diaminoheptanedioate  (cytosol)
   Genes: k141_84_43

16. Diaminopimelate decarboxylase, EC 4.1.1.20
   Meso-2,6-Diaminoheptanedioate + H+ → CO2 + L-Lysine  (cytosol)
   Genes: k141_273_35

17. Lysine decarboxylase, EC 4.1.1.18
   H+ + L-Lysine → 1,5-Diaminopentane + CO2  (cytosol)
   Genes: k141_107_1 or k141_44_69 or k141_44_83

18. L-allo-Threonine Aldolase
   L-Allo-threonine → Acetaldehyde + Glycine  (cytosol)
   Genes: k141_203_6 or k141_276_32